iCW773_gpr (tibbdc/ecCGL1): Transport, Outer Membrane Porin
Organism: Corynebacterium glutamicum ATCC 13032
60 reactions and 12 genes.
The model file names no subsystems; reactions are grouped by the subsystem or pathway that their identifiers have in BiGG, VMH, KEGG or MetaCyc, so a group may be only a fragment of its pathway.

reaction | equation | compartment | EC | gene rule | PMID
26DAHtex: meso-2,6-Diaminoheptanedioate transport via diffusion | meso-2,6-Diaminoheptanedioate [extracellular space] ⇌ meso-2,6-Diaminoheptanedioate [cytosol] | several | - | - | -
3AMPtex: 3AMP transport via diffusion | 3'-AMP [extracellular space] ⇌ 3'-AMP [cytosol] | several | - | - | -
3CMPtex: 3CMP transport via diffusion | 3'-cmp [extracellular space] ⇌ 3'-cmp [cytosol] | several | - | - | -
3GMPtex: 3GMP transport via diffusion | 3'-GMP [extracellular space] ⇌ 3'-GMP [cytosol] | several | - | - | -
3UMPtex: 3UMP transport via diffusion | 3'-UMP [extracellular space] ⇌ 3'-UMP [cytosol] | several | - | - | -
ABUTtex: 4-aminobutyrate transport via diffusion | 4-Aminobutanoate [extracellular space] ⇌ 4-Aminobutanoate [cytosol] | several | - | cg1165 | -
ACACtex: acetoacetate transport via diffusion | Acetoacetate [extracellular space] ⇌ Acetoacetate [cytosol] | several | - | - | -
ACGAM1Ptex: N-acetyl-D-glucosamine 1-phosphate transport via diffusion | N-Acetyl-D-glucosamine 1-phosphate [extracellular space] ⇌ N-Acetyl-D-glucosamine 1-phosphate [cytosol] | several | - | - | -
ACGAtex: N-Acetyl-D-glucosamine transport via diffusion | N-Acetyl-D-glucosamine [extracellular space] ⇌ N-Acetyl-D-glucosamine [cytosol] | several | - | - | -
ACMANAtex: N-acetyl-D-mannosamine transport via diffusion | N-Acetyl-D-mannosamine [extracellular space] ⇌ N-Acetyl-D-mannosamine [cytosol] | several | - | - | -
ACSERtex: O-Acetyl-L-serine transport via diffusion | O-Acetyl-L-serine [extracellular space] ⇌ O-Acetyl-L-serine [cytosol] | several | - | - | -
ALAALAtex: D-alanyl-D-alanine (DalaDala) transport via diffusion | D-Alanyl-D-alanine [extracellular space] ⇌ D-Alanyl-D-alanine [cytosol] | several | - | - | -
ALAtex: L-alanine transport via diffusion | L-Alanine [extracellular space] ⇌ L-Alanine [cytosol] | several | - | - | -
AMPtex: AMP transport via diffusion | AMP [extracellular space] ⇌ AMP [cytosol] | several | - | - | -
BALAtex: beta-alanine transport via diffusion | beta-Alanine [extracellular space] ⇌ beta-Alanine [cytosol] | several | - | - | -
CGLYtex: L-Cysteinylglycine transport via diffusion | Cys-Gly [extracellular space] ⇌ Cys-Gly [cytosol] | several | - | - | -
CITtex: citrate transport via diffusion | Citrate [extracellular space] ⇌ Citrate [cytosol] | several | - | - | -
CUtex: copper (Cu+1) transport via diffusion | Cu+ [extracellular space] ⇌ Cu+ [cytosol] | several | - | - | -
CYANtex: Cyanide transport via diffusion | Hydrogen cyanide [extracellular space] ⇌ Hydrogen cyanide [cytosol] | several | - | - | -
DALAtex: D-Alanine transport via diffusion | D-Alanine [extracellular space] ⇌ D-Alanine [cytosol] | several | - | - | -
DAMPtex: dAMP transport via diffusion | dAMP [extracellular space] ⇌ dAMP [cytosol] | several | - | - | -
DCMPtex: dCMP transport via diffusion | dCMP [extracellular space] ⇌ dCMP [cytosol] | several | - | - | -
DGMPtex: dGMP transport via diffusion | dGMP [extracellular space] ⇌ dGMP [cytosol] | several | - | - | -
DGSNtex: deoxyguanosine transport via diffusion | Deoxyguanosine [extracellular space] ⇌ Deoxyguanosine [cytosol] | several | - | - | -
DIMPtex: dIMP transport via diffusion | dIMP [extracellular space] ⇌ dIMP [cytosol] | several | - | - | -
DINStex: deoxyinosine transport via diffusion | Deoxyinosine [extracellular space] ⇌ Deoxyinosine [cytosol] | several | - | - | -
DMSOtex: Dimethyl sulfoxide transport via diffusion | Dimethyl sulfoxide [extracellular space] ⇌ Dimethyl sulfoxide [cytosol] | several | - | - | -
DMStex: Dimethyl sulfide transport via diffusion | Dimethyl sulfide [extracellular space] ⇌ Dimethyl sulfide [cytosol] | several | - | - | -
DTMPtex: dTMP transport via diffusion | dTMP [extracellular space] ⇌ dTMP [cytosol] | several | - | - | -
DUMPtex: dUMP transport via diffusion | dUMP [extracellular space] ⇌ dUMP [cytosol] | several | - | - | -
ETHAtex: ethanolamine transport via diffusion (extracellular) | Ethanolamine [extracellular space] ⇌ Ethanolamine [cytosol] | several | - | - | -
F6Ptex: fructose 6-phosphate transport via diffusion | D-Fructose 6-phosphate [extracellular space] ⇌ D-Fructose 6-phosphate [cytosol] | several | - | - | -
FE3tex: iron (III) transport via diffusion | Fe3+ [extracellular space] ⇌ Fe3+ [cytosol] | several | - | - | -
FRUtex: D-fructose transport via diffusion | D-Fructose [extracellular space] ⇌ D-Fructose [cytosol] | several | - | - | -
FUMtex: Fumarate transport via diffusion | Fumarate [extracellular space] ⇌ Fumarate [cytosol] | several | - | - | -
G1Ptex: D-glucose 1-phosphate transport via diffusion | D-Glucose 1-phosphate [extracellular space] ⇌ D-Glucose 1-phosphate [cytosol] | several | - | - | -
G3PEtex: glycero-3-phosphoethanolamine transport via diffusion | sn-Glycero-3-phosphoethanolamine [extracellular space] ⇌ sn-Glycero-3-phosphoethanolamine [cytosol] | several | - | - | -
G3PGtex: glycerophoglycerol transport via diffusion | Glycerophosphoglycerol [extracellular space] ⇌ Glycerophosphoglycerol [cytosol] | several | - | - | -
G3PItex: glycero-3-phospho-1-inositol transport via diffusion | sn-Glycero-3-phospho-1-inositol [extracellular space] ⇌ sn-Glycero-3-phospho-1-inositol [cytosol] | several | - | - | -
G3PStex: glycerophosphserine transport via diffusion | Glycerophosphoserine [extracellular space] ⇌ Glycerophosphoserine [cytosol] | several | - | - | -
G6Ptex: glucose 6-phosphate transport via diffusion | D-Glucose 6-phosphate [extracellular space] ⇌ D-Glucose 6-phosphate [cytosol] | several | - | - | -
GAL1Ptex: D-galactose 1-phosphate transport via diffusion | alpha-D-Galactose 1-phosphate [extracellular space] ⇌ alpha-D-Galactose 1-phosphate [cytosol] | several | - | - | -
GAMAN6Ptex: D-glucosamine 6-phosphate transport via diffusion | D-Glucosamine 6-phosphate [extracellular space] ⇌ D-Glucosamine 6-phosphate [cytosol] | several | - | - | -
GAMtex: D-glucosamine transport via diffusion | D-Glucosamine [extracellular space] ⇌ D-Glucosamine [cytosol] | several | - | - | -
GLCUR1Ptex: D-glucuronate 1-phosphate transport via diffusion | D-Glucuronate 1-phosphate [extracellular space] ⇌ D-Glucuronate 1-phosphate [cytosol] | several | - | - | -
GLUtex: L-glutamate transport via diffusion | L-Glutamate [extracellular space] ⇌ L-Glutamate [cytosol] | several | - | - | -
GLYC3Ptex: Glycerol-3-phosphate transport via diffusion | Glycerol 3-phosphate [extracellular space] ⇌ Glycerol 3-phosphate [cytosol] | several | - | - | -
GLYtex: Glycine transport via diffusion | Glycine [extracellular space] ⇌ Glycine [cytosol] | several | - | - | -
GMPtex: GMP transport via diffusion | GMP [extracellular space] ⇌ GMP [cytosol] | several | - | - | -
GSNtex: guanosine transport via diffusion | Guanosine [extracellular space] ⇌ Guanosine [cytosol] | several | - | - | -
GTHRDtex: glutathione transport via diffusion | Reduced glutathione [extracellular space] ⇌ Reduced glutathione [cytosol] | several | - | - | -
H2Stex: h2s transport via diffusion | Hydrogen sulfide [extracellular space] ⇌ Hydrogen sulfide [cytosol] | several | - | - | -
HOMtex: L-homoserine transport via diffusion | L-Homoserine [extracellular space] ⇌ L-Homoserine [cytosol] | several | - | - | -
NAtex: sodium transport via diffusion | Sodium [extracellular space] ⇌ Sodium [cytosol] | several | - | - | -
NO3tex: nitrate transport via diffusion | Nitrate [extracellular space] ⇌ Nitrate [cytosol] | several | - | cg1438 or cg1440 or cg1441 or cg1454 | -
NOtex: nitric oxide transport via diffusion | Nitric oxide [extracellular space] ⇌ Nitric oxide [cytosol] | several | - | - | -
O2Stex: superoxide anion transport via diffusion | Superoxide anion [extracellular space] ⇌ Superoxide anion [cytosol] | several | - | - | -
PSERtex: phospho-L-serine transport via diffusion | O-Phospho-L-serine [extracellular space] ⇌ O-Phospho-L-serine [cytosol] | several | - | cg0356 or cg0665 or cg0998 or CGL_RS05455 | -
R5Ptex: Ribose 5-phosphate transport via diffusion | alpha-D-Ribose 5-phosphate [extracellular space] ⇌ alpha-D-Ribose 5-phosphate [cytosol] | several | - | cg1088 or cg1089 | -
XYLUtex: L-xylulose transport via diffusion | L-Xylulose [extracellular space] ⇌ L-Xylulose [cytosol] | several | - | cg1412 | -

Genes: cg1165, cg1438, cg1440, cg1441, cg1454, cg0356, cg0665, cg0998, CGL_RS05455, cg1088, cg1089, cg1412